Metabolic pathways - Komagataeibacter oboediens (part 3 of 6)
KEGG pathway koi01100
Organism: Komagataeibacter oboediens (Prokaryotes > Bacteria > Alphaproteobacteria > Komagataeibacter)
Projected from a reference pathway through KEGG orthologs, so not all of it need apply to this organism.

Phosphatidylcholine (PC) biosynthesis, PE => PC (module M00091, complete in this genome)
(2) Phosphatidyl-N-methylethanolamine <=> Phosphatidyl-N-dimethylethanolamine. S-Adenosyl-L-methionine + Phosphatidyl-N-methylethanolamine <=> S-Adenosyl-L-homocysteine + Phosphatidyl-N-dimethylethanolamine (R03424, EC 2.1.1.71). Catalysed by phosphatidylethanolamine/phosphatidyl-N-methylethanolamine N-methyltransferase: LV478_08755.
(3) Phosphatidyl-N-dimethylethanolamine <=> Phosphatidylcholine. S-Adenosyl-L-methionine + Phosphatidyl-N-dimethylethanolamine <=> S-Adenosyl-L-homocysteine + Phosphatidylcholine (R01320, EC 2.1.1.71). Catalysed by phosphatidylethanolamine/phosphatidyl-N-methylethanolamine N-methyltransferase: LV478_08755.

Phosphatidylethanolamine (PE) biosynthesis, PA => PS => PE (module M00093, complete in this genome)
(1) Phosphatidate <=> CDP-diacylglycerol. CTP + Phosphatidate <=> Diphosphate + CDP-diacylglycerol (R01799, EC 2.7.7.41). Catalysed by phosphatidate cytidylyltransferase: LV478_08545.
(2) CDP-diacylglycerol <=> Phosphatidylserine. CDP-diacylglycerol + L-Serine <=> CMP + Phosphatidylserine (R01800, EC 2.7.8.8). Catalysed by CDP-diacylglycerol---serine O-phosphatidyltransferase: LV478_17490.
(3) Phosphatidylserine <=> Phosphatidylethanolamine. Phosphatidylserine <=> Phosphatidylethanolamine + CO2 (R02055, EC 4.1.1.65). Catalysed by phosphatidylserine decarboxylase: LV478_17485.

Arginine biosynthesis, ornithine => arginine (module M00844, complete in this genome)
(1) Carbamoyl phosphate + L-Ornithine <=> L-Citrulline. Carbamoyl phosphate + L-Ornithine <=> Orthophosphate + L-Citrulline (R01398, EC 2.1.3.3). Catalysed by ornithine carbamoyltransferase: argF (LV478_03410).
(2) L-Citrulline + L-Aspartate <=> N-(L-Arginino)succinate. ATP + L-Citrulline + L-Aspartate <=> AMP + Diphosphate + N-(L-Arginino)succinate (R01954, EC 6.3.4.5). Catalysed by argininosuccinate synthase: LV478_15625.
(3) N-(L-Arginino)succinate <=> L-Arginine + Fumarate. N-(L-Arginino)succinate <=> Fumarate + L-Arginine (R01086, EC 4.3.2.1). Catalysed by argininosuccinate lyase: argH (LV478_10325).

GDP-Man biosynthesis, Fru-6P => GDP-Man (module M01000, complete in this genome)
(1) D-Fructose 6-phosphate <=> D-Mannose 6-phosphate. D-Mannose 6-phosphate <=> D-Fructose 6-phosphate (R00772, EC 5.3.1.8). Catalysed by mannose-1-phosphate guanylyltransferase / mannose-6-phosphate isomerase: LV478_07500, LV478_10025.
(2) D-Mannose 6-phosphate <=> D-Mannose 1-phosphate (R01818, EC 5.4.2.8). Catalysed by phosphomannomutase: LV478_12845.
(3) D-Mannose 1-phosphate <=> GDP-mannose. GTP + D-Mannose 1-phosphate <=> Diphosphate + GDP-mannose (R00885, EC 2.7.7.13). Catalysed by mannose-1-phosphate guanylyltransferase / mannose-6-phosphate isomerase: LV478_07500, LV478_10025.

Cysteine biosynthesis, serine => cysteine (module M00021, complete in this genome)
(1) L-Serine <=> O-Acetyl-L-serine. L-Serine + Acetyl-CoA <=> O-Acetyl-L-serine + CoA (R00586, EC 2.3.1.30). Catalysed by serine O-acetyltransferase: cysE (LV478_07740).
(2) O-Acetyl-L-serine + Hydrogen sulfide <=> L-Cysteine. O-Acetyl-L-serine + Hydrogen sulfide <=> L-Cysteine + Acetate (R00897, EC 2.5.1.47). Catalysed by cysteine synthase: cysK (LV478_03320), LV478_03995.

Glutathione biosynthesis, glutamate => glutathione (module M00118, complete in this genome)
(1) L-Glutamate <=> gamma-L-Glutamyl-L-cysteine. ATP + L-Glutamate + L-Cysteine <=> ADP + Orthophosphate + gamma-L-Glutamyl-L-cysteine (R00894, EC 6.3.2.2). Catalysed by glutamate---cysteine ligase: LV478_15790.
(2) gamma-L-Glutamyl-L-cysteine <=> Glutathione. ATP + gamma-L-Glutamyl-L-cysteine + Glycine <=> ADP + Orthophosphate + Glutathione (R00497, EC 6.3.2.3). Catalysed by glutathione synthase: gshB (LV478_08745).

Phosphate acetyltransferase-acetate kinase pathway, acetyl-CoA => acetate (module M00579, complete in this genome)
(1) Acetyl-CoA <=> Acetyl phosphate. Acetyl-CoA + Orthophosphate <=> CoA + Acetyl phosphate (R00230, EC 2.3.1.8). Catalysed by phosphate acetyltransferase: LV478_08480.
(2) Acetyl phosphate <=> Acetate. ATP + Acetate <=> ADP + Acetyl phosphate (R00315, EC 2.7.2.1). Catalysed by acetate kinase: LV478_05295.

UDP-GlcA/GalA biosynthesis, UDP-Glc => UDP-GlcA => UDP-GalA (module M00999, complete in this genome)
(1) UDP-glucose <=> UDP-glucuronate. UDP-glucose + H2O + 2 NAD+ <=> UDP-glucuronate + 2 NADH + 2 H+ (R00286, EC 1.1.1.22). Catalysed by UDPglucose 6-dehydrogenase: LV478_04325, LV478_10020.
(2) UDP-glucuronate <=> UDP-D-galacturonate (R01385, EC 5.1.3.6). Catalysed by UDP-glucuronate 4-epimerase: LV478_04330.

Reductive pentose phosphate cycle (Calvin cycle) (module M00165, partly present)
(1) CO2 + D-Ribulose 1,5-bisphosphate <=> 3-Phospho-D-glycerate. Reaction R00024. No gene is listed for this step.
(2) 3-Phospho-D-glycerate <=> 3-Phospho-D-glyceroyl phosphate. Reaction R01512 (LV478_07955), as in step 3 of module M00002.
(3) 3-Phospho-D-glyceroyl phosphate <=> D-Glyceraldehyde 3-phosphate. Reaction R01061 (gap), as in step 2 of module M00002.
(4) D-Glyceraldehyde 3-phosphate <=> Glycerone phosphate. Reaction R01015 (tpiA), as in step 1 of module M00002.
(5) D-Glyceraldehyde 3-phosphate + Glycerone phosphate <=> D-Fructose 1,6-bisphosphate. D-Fructose 1,6-bisphosphate <=> Glycerone phosphate + D-Glyceraldehyde 3-phosphate (R01068, EC 4.1.2.13). Catalysed by fructose-bisphosphate aldolase, class I: LV478_13450; fructose-bisphosphate aldolase, class II: fbaA (LV478_12160).
(6) D-Fructose 1,6-bisphosphate <=> D-Fructose 6-phosphate. D-Fructose 1,6-bisphosphate + H2O <=> D-Fructose 6-phosphate + Orthophosphate (R00762, EC 3.1.3.11). Catalysed by fructose-1,6-bisphosphatase II / sedoheptulose-1,7-bisphosphatase: glpX (LV478_12155).
(7) D-Fructose 6-phosphate + D-Glyceraldehyde 3-phosphate <=> D-Erythrose 4-phosphate + D-Xylulose 5-phosphate. Reaction R01067 (tkt, LV478_07965), as in step 8 of module M00004.
(8) D-Erythrose 4-phosphate + Glycerone phosphate <=> Sedoheptulose 1,7-bisphosphate. Sedoheptulose 1,7-bisphosphate <=> Glycerone phosphate + D-Erythrose 4-phosphate (R01829, EC 4.1.2.13). Catalysed by fructose-bisphosphate aldolase, class I: LV478_13450; fructose-bisphosphate aldolase, class II: fbaA.
(9) From the product of step 7: D-Erythrose 4-phosphate + D-Fructose 6-phosphate <=> Sedoheptulose 7-phosphate + D-Glyceraldehyde 3-phosphate. Reaction R08575 (LV478_02590, LV478_06805), as in step 7 of module M00004.
(10) From the product of step 8: Sedoheptulose 1,7-bisphosphate <=> Sedoheptulose 7-phosphate. Sedoheptulose 1,7-bisphosphate + H2O <=> Sedoheptulose 7-phosphate + Orthophosphate (R01845, EC 3.1.3.11, 3.1.3.37). Catalysed by fructose-1,6-bisphosphatase II / sedoheptulose-1,7-bisphosphatase: glpX.
(11) Sedoheptulose 7-phosphate + D-Glyceraldehyde 3-phosphate <=> D-Ribose 5-phosphate + D-Xylulose 5-phosphate. Reaction R01641 (tkt, LV478_07965), as in step 6 of module M00004.
(12) D-Ribose 5-phosphate <=> D-Ribulose 5-phosphate. Reaction R01056 (rpiA), as in step 5 of module M00004.
(13) From the product of step 11: D-Xylulose 5-phosphate <=> D-Ribulose 5-phosphate. Reaction R01529 (rpe), as in step 4 of module M00004.
(14) D-Ribulose 5-phosphate <=> D-Ribulose 1,5-bisphosphate. Reaction R01523. No gene is listed for this step.

Cobalamin biosynthesis, anaerobic, uroporphyrinogen III => sirohydrochlorin => cobyrinate a,c-diamide (module M00924, partly present)
(1) Uroporphyrinogen III <=> Precorrin 2. 2 S-Adenosyl-L-methionine + Uroporphyrinogen III <=> 2 S-Adenosyl-L-homocysteine + Precorrin 2 (R03194, EC 2.1.1.107). Catalysed by uroporphyrin-III C-methyltransferase / precorrin-2 dehydrogenase / sirohydrochlorin ferrochelatase: cysG (LV478_04565).
(2) Precorrin 2 <=> Sirohydrochlorin. Precorrin 2 + NAD+ <=> Sirohydrochlorin + NADH + H+ (R03947, EC 1.3.1.76). Catalysed by uroporphyrin-III C-methyltransferase / precorrin-2 dehydrogenase / sirohydrochlorin ferrochelatase: cysG.
(3) Sirohydrochlorin <=> Cobalt-sirohydrochlorin. Reaction R05807. No gene is listed for this step.
(4) Cobalt-sirohydrochlorin <=> Cobalt-factor III. Cobalt-sirohydrochlorin + S-Adenosyl-L-methionine <=> Cobalt-factor III + S-Adenosyl-L-homocysteine (R05808, EC 2.1.1.151). Catalysed by precorrin-2/cobalt-factor-2 C20-methyltransferase: LV478_06430.
(5) Cobalt-factor III <=> Cobalt-precorrin 4. S-Adenosyl-L-methionine + Cobalt-factor III + Reduced acceptor <=> S-Adenosyl-L-homocysteine + Cobalt-precorrin 4 + Acceptor (R11580, EC 2.1.1.272). Catalysed by precorrin-3B C17-methyltransferase / cobalt-factor III methyltransferase: cobJ (LV478_06425).
(6) Cobalt-precorrin 4 <=> Cobalt-precorrin 5A. Cobalt-precorrin 4 + S-Adenosyl-L-methionine <=> Cobalt-precorrin 5A + S-Adenosyl-L-homocysteine (R05810, EC 2.1.1.271). Catalysed by precorrin-4/cobalt-precorrin-4 C11-methyltransferase: cobM (LV478_06405).
(7) Cobalt-precorrin 5A <=> Cobalt-precorrin 5B. Cobalt-precorrin 5A + H2O <=> Cobalt-precorrin 5B + Acetaldehyde (R07772, EC 3.7.1.12). Catalysed by cobalt-precorrin 5A hydrolase: LV478_06410.
(8) Cobalt-precorrin 5B <=> Cobalt-precorrin 6. Cobalt-precorrin 5B + S-Adenosyl-L-methionine <=> Cobalt-precorrin 6 + S-Adenosyl-L-homocysteine (R07773, EC 2.1.1.195). Catalysed by cobalt-precorrin-5B (C1)-methyltransferase: LV478_06400.
(9) Cobalt-precorrin 6 <=> Cobalt-dihydro-precorrin 6. Cobalt-precorrin 6 + NADH + H+ <=> Cobalt-dihydro-precorrin 6 + NAD+ (R05812, EC 1.3.1.106). Catalysed by precorrin-6A/cobalt-precorrin-6A reductase: LV478_06420.
(10) Cobalt-dihydro-precorrin 6 <=> Cobalt-precorrin 7. Cobalt-dihydro-precorrin 6 + S-Adenosyl-L-methionine <=> Cobalt-precorrin 7 + S-Adenosyl-L-homocysteine + CO2 (R07774, EC 2.1.1.196). Catalysed by precorrin-6B C5,15-methyltransferase / cobalt-precorrin-6B C5,C15-methyltransferase: cbiE (LV478_06415).
(11) Cobalt-precorrin 7 <=> Cobalt-precorrin 8. Cobalt-precorrin 7 + S-Adenosyl-L-methionine <=> Cobalt-precorrin 8 + S-Adenosyl-L-homocysteine (R07775, EC 2.1.1.289). Catalysed by precorrin-6B C5,15-methyltransferase / cobalt-precorrin-6B C5,C15-methyltransferase: cbiE.
(12) Cobalt-precorrin 8 <=> Cobyrinate (R05814, EC 5.4.99.60). Catalysed by precorrin-8X/cobalt-precorrin-8 methylmutase: LV478_06435.
(13) Cobyrinate <=> Cob(II)yrinate a,c diamide. Cobyrinate + 2 L-Glutamine + 2 ATP + 2 H2O <=> Cob(II)yrinate a,c diamide + 2 L-Glutamate + 2 ADP + 2 Orthophosphate (R05815, EC 6.3.5.11). Catalysed by cobyrinic acid a,c-diamide synthase: LV478_06395.

Cobalamin biosynthesis, aerobic, uroporphyrinogen III => precorrin 2 => cobyrinate a,c-diamide (module M00925, partly present)
(1) Uroporphyrinogen III <=> Precorrin 2. Reaction R03194 (cysG), as in step 1 of module M00924.
(2) Precorrin 2 <=> Precorrin 3A. S-Adenosyl-L-methionine + Precorrin 2 <=> S-Adenosyl-L-homocysteine + Precorrin 3A + H+ (R03948, EC 2.1.1.130). Catalysed by precorrin-2/cobalt-factor-2 C20-methyltransferase: LV478_06430.
(3) Precorrin 3A <=> Precorrin 3B. Precorrin 3A + Oxygen + NADH + H+ <=> Precorrin 3B + NAD+ + H2O (R05217, EC 1.14.13.83). Catalysed by precorrin-3B synthase: cobG (LV478_06440).
(4) Precorrin 3B <=> Precorrin 4. S-Adenosyl-L-methionine + Precorrin 3B <=> S-Adenosyl-L-homocysteine + Precorrin 4 (R05180, EC 2.1.1.131). Catalysed by precorrin-3B C17-methyltransferase / cobalt-factor III methyltransferase: cobJ.
(5) Precorrin 4 <=> Precorrin 5. S-Adenosyl-L-methionine + Precorrin 4 <=> S-Adenosyl-L-homocysteine + Precorrin 5 (R05181, EC 2.1.1.133). Catalysed by precorrin-4/cobalt-precorrin-4 C11-methyltransferase: cobM.
(6) Precorrin 5 <=> Precorrin 6X. Reaction R05219. No gene is listed for this step.
(7) Precorrin 6X <=> Precorrin 6Y. Precorrin 6Y + NADP+ <=> Precorrin 6X + NADPH + H+ (R05150, EC 1.3.1.54). Catalysed by precorrin-6A/cobalt-precorrin-6A reductase: LV478_06420.
(8) Precorrin 6Y <=> Precorrin 8X. 2 S-Adenosyl-L-methionine + Precorrin 6Y <=> 2 S-Adenosyl-L-homocysteine + Precorrin 8X + CO2 (R05149, EC 2.1.1.132). Catalysed by precorrin-6B C5,15-methyltransferase / cobalt-precorrin-6B C5,C15-methyltransferase: cbiE.
(9) Precorrin 8X <=> Hydrogenobyrinate (R05177, EC 5.4.99.61). Catalysed by precorrin-8X/cobalt-precorrin-8 methylmutase: LV478_06435.
(10) Hydrogenobyrinate <=> Hydrogenobyrinate a,c diamide. Hydrogenobyrinate + 2 L-Glutamine + 2 ATP + 2 H2O <=> Hydrogenobyrinate a,c diamide + 2 Orthophosphate + 2 L-Glutamate + 2 ADP (R05224, EC 6.3.5.9). Catalysed by cobyrinic acid a,c-diamide synthase: LV478_06395.
(11) Hydrogenobyrinate a,c diamide <=> Cob(II)yrinate a,c diamide. Hydrogenobyrinate a,c diamide + Cobalt ion + ATP + H2O <=> Cob(II)yrinate a,c diamide + Orthophosphate + ADP + H+ (R05227, EC 6.6.1.2). Catalysed by cobaltochelatase CobN: cobN (LV478_06445); cobaltochelatase CobS: cobS (LV478_16180); cobaltochelatase CobT: LV478_16185.

Tetrahydrofolate biosynthesis, GTP => THF (module M00126, partly present)
(1) GTP <=> Formamidopyrimidine nucleoside triphosphate. Reaction R00428 (folE), as in step 1 of module M00988.
(2) Formamidopyrimidine nucleoside triphosphate <=> 2,5-Diaminopyrimidine nucleoside triphosphate. Reaction R05046 (folE), as in step 2 of module M00988.
(3) 2,5-Diaminopyrimidine nucleoside triphosphate <=> 2,5-Diamino-6-(5'-triphosphoryl-3',4'-trihydroxy-2'-oxopentyl)-amino-4-oxopyrimidine. Reaction R05048 (folE), as in step 3 of module M00988.
(4) 2,5-Diamino-6-(5'-triphosphoryl-3',4'-trihydroxy-2'-oxopentyl)-amino-4-oxopyrimidine <=> 7,8-Dihydroneopterin 3'-triphosphate. Reaction R04639 (folE), as in step 4 of module M00988.
(5) 7,8-Dihydroneopterin 3'-triphosphate <=> Dihydroneopterin phosphate. Reaction R04638. No gene is listed for this step.
(6) Dihydroneopterin phosphate <=> 7,8-Dihydroneopterin. Reaction R04621. No gene is listed for this step.
(7) 7,8-Dihydroneopterin <=> 6-(Hydroxymethyl)-7,8-dihydropterin. 7,8-Dihydroneopterin <=> Glycolaldehyde + 6-(Hydroxymethyl)-7,8-dihydropterin (R03504, EC 4.1.2.25). Catalysed by 7,8-dihydroneopterin aldolase/epimerase/oxygenase: folB (LV478_18180).
(8) 6-(Hydroxymethyl)-7,8-dihydropterin <=> 6-Hydroxymethyl-7,8-dihydropterin diphosphate. ATP + 6-(Hydroxymethyl)-7,8-dihydropterin <=> AMP + 6-Hydroxymethyl-7,8-dihydropterin diphosphate (R03503, EC 2.7.6.3). Catalysed by 2-amino-4-hydroxy-6-hydroxymethyldihydropteridine diphosphokinase: folK (LV478_08495).
(9) From the product of step 7: 6-(Hydroxymethyl)-7,8-dihydropterin <=> Dihydropteroate. 6-(Hydroxymethyl)-7,8-dihydropterin + 4-Aminobenzoate <=> Dihydropteroate + H2O (R03066, EC 2.5.1.15). Catalysed by dihydropteroate synthase: folP (LV478_03760).
(10) From the product of step 8: 6-Hydroxymethyl-7,8-dihydropterin diphosphate <=> Dihydropteroate. 6-Hydroxymethyl-7,8-dihydropterin diphosphate + 4-Aminobenzoate <=> Diphosphate + Dihydropteroate (R03067, EC 2.5.1.15). Catalysed by dihydropteroate synthase: folP.
(11) Dihydropteroate <=> Dihydrofolate. ATP + Dihydropteroate + L-Glutamate <=> ADP + Orthophosphate + Dihydrofolate (R02237, EC 6.3.2.12, 6.3.2.17). Catalysed by dihydrofolate synthase / folylpolyglutamate synthase: LV478_05785.
(12) Dihydrofolate <=> Tetrahydrofolate. Reaction R00936 or R00939. No gene is listed for this step.

Methionine salvage pathway (module M00034, partly present)
(1) L-Methionine <=> S-Adenosyl-L-methionine. Orthophosphate + Diphosphate + S-Adenosyl-L-methionine <=> ATP + L-Methionine + H2O (R00177, EC 2.5.1.6). Catalysed by S-adenosylmethionine synthetase: metK (LV478_05725).
(2) S-Adenosyl-L-methionine <=> S-Adenosylmethioninamine. S-Adenosyl-L-methionine + H+ <=> S-Adenosylmethioninamine + CO2 (R00178, EC 4.1.1.50). Catalysed by S-adenosylmethionine decarboxylase: speD (LV478_07870).
(3) S-Adenosylmethioninamine <=> 5'-Methylthioadenosine. S-Adenosylmethioninamine + Putrescine <=> 5'-Methylthioadenosine + Spermidine (R01920, EC 2.5.1.16). Catalysed by spermidine synthase: speE (LV478_07875).
(4) 5'-Methylthioadenosine <=> 5-Methylthio-D-ribose. Reaction R01401. No gene is listed for this step.
(5) 5-Methylthio-D-ribose <=> S-Methyl-5-thio-D-ribose 1-phosphate. ATP + 5-Methylthio-D-ribose <=> ADP + S-Methyl-5-thio-D-ribose 1-phosphate (R04143, EC 2.7.1.100). Catalysed by 5-methylthioribose kinase: mtnK (LV478_16315).
* Alternative to steps 4-5: 5'-Methylthioadenosine <=> S-Methyl-5-thio-D-ribose 1-phosphate. 5'-Methylthioadenosine + Orthophosphate <=> Adenine + S-Methyl-5-thio-D-ribose 1-phosphate (R01402, EC 2.4.2.28). Catalysed by 5'-methylthioadenosine phosphorylase: LV478_08895; purine-nucleoside/S-methyl-5'-thioadenosine phosphorylase / adenosine deaminase: pgeF (LV478_07295).
(6) S-Methyl-5-thio-D-ribose 1-phosphate <=> S-Methyl-5-thio-D-ribulose 1-phosphate (R04420, EC 5.3.1.23). Catalysed by methylthioribose-1-phosphate isomerase: mtnA (LV478_08235).
(7) S-Methyl-5-thio-D-ribulose 1-phosphate <=> 2,3-Diketo-5-methylthiopentyl-1-phosphate. S-Methyl-5-thio-D-ribulose 1-phosphate <=> 2,3-Diketo-5-methylthiopentyl-1-phosphate + H2O (R07392, EC 4.2.1.109). Catalysed by methylthioribulose-1-phosphate dehydratase: LV478_03385.
(8) 2,3-Diketo-5-methylthiopentyl-1-phosphate <=> 2-Hydroxy-3-keto-5-methylthiopentenyl-1-phosphate. Reaction R07393. No gene is listed for this step.
(9) 2-Hydroxy-3-keto-5-methylthiopentenyl-1-phosphate <=> 1,2-Dihydroxy-5-(methylthio)pent-1-en-3-one. Reaction R07394. No gene is listed for this step.
* Alternative to steps 8-9: 2,3-Diketo-5-methylthiopentyl-1-phosphate <=> 1,2-Dihydroxy-5-(methylthio)pent-1-en-3-one. 2,3-Diketo-5-methylthiopentyl-1-phosphate + H2O <=> 1,2-Dihydroxy-5-(methylthio)pent-1-en-3-one + Orthophosphate (R07395, EC 3.1.3.77). Catalysed by enolase-phosphatase E1: mtnC (LV478_03375).
(10) 1,2-Dihydroxy-5-(methylthio)pent-1-en-3-one <=> 4-Methylthio-2-oxobutanoic acid. 1,2-Dihydroxy-5-(methylthio)pent-1-en-3-one + Oxygen <=> 4-Methylthio-2-oxobutanoic acid + Formate (R07364, EC 1.13.11.54). Catalysed by 1,2-dihydroxy-3-keto-5-methylthiopentene dioxygenase: LV478_03380.
(11) 4-Methylthio-2-oxobutanoic acid => L-Methionine. Reaction R07396 or R12507. No gene is listed for this step.

KDO2-lipid A biosynthesis, Raetz pathway, LpxL-LpxM type (module M00060, partly present)
(1) UDP-N-acetyl-alpha-D-glucosamine <=> UDP-3-O-(3-hydroxytetradecanoyl)-N-acetylglucosamine. (3R)-3-Hydroxytetradecanoyl-[acyl-carrier protein] + UDP-N-acetyl-alpha-D-glucosamine <=> Acyl-carrier protein + UDP-3-O-(3-hydroxytetradecanoyl)-N-acetylglucosamine (R04567, EC 2.3.1.129). Catalysed by UDP-N-acetylglucosamine acyltransferase: lpxA (LV478_08580).
(2) UDP-3-O-(3-hydroxytetradecanoyl)-N-acetylglucosamine <=> UDP-3-O-(3-hydroxytetradecanoyl)-D-glucosamine. UDP-3-O-(3-hydroxytetradecanoyl)-N-acetylglucosamine + H2O <=> UDP-3-O-(3-hydroxytetradecanoyl)-D-glucosamine + Acetate (R04587, EC 3.5.1.108). Catalysed by UDP-3-O-[3-hydroxymyristoyl] N-acetylglucosamine deacetylase: lpxC (LV478_16685).
(3) UDP-3-O-(3-hydroxytetradecanoyl)-D-glucosamine <=> UDP-2,3-bis(3-hydroxytetradecanoyl)glucosamine. UDP-3-O-(3-hydroxytetradecanoyl)-D-glucosamine + (3R)-3-Hydroxytetradecanoyl-[acyl-carrier protein] <=> UDP-2,3-bis(3-hydroxytetradecanoyl)glucosamine + Acyl-carrier protein (R04550, EC 2.3.1.191). Catalysed by UDP-3-O-[3-hydroxymyristoyl] glucosamine N-acyltransferase: lpxD (LV478_08570).
(4) UDP-2,3-bis(3-hydroxytetradecanoyl)glucosamine <=> Lipid X. UDP-2,3-bis(3-hydroxytetradecanoyl)glucosamine + H2O <=> UMP + Lipid X (R04549, EC 3.6.1.54). Catalysed by UDP-2,3-diacylglucosamine hydrolase: lpxI (LV478_08585).
(5) UDP-2,3-bis(3-hydroxytetradecanoyl)glucosamine + Lipid X <=> Lipid A disaccharide. UDP-2,3-bis(3-hydroxytetradecanoyl)glucosamine + Lipid X <=> UDP + Lipid A disaccharide (R04606, EC 2.4.1.182). Catalysed by lipid-A-disaccharide synthase: lpxB (LV478_15725).
(6) Lipid A disaccharide <=> 2,3,2'3'-Tetrakis(3-hydroxytetradecanoyl)-D-glucosaminyl-1,6-beta-D-glucosamine 1,4'-bisphosphate. ATP + Lipid A disaccharide <=> ADP + 2,3,2'3'-Tetrakis(3-hydroxytetradecanoyl)-D-glucosaminyl-1,6-beta-D-glucosamine 1,4'-bisphosphate (R04657, EC 2.7.1.130). Catalysed by tetraacyldisaccharide 4'-kinase: lpxK (LV478_15825).
(7) 2,3,2'3'-Tetrakis(3-hydroxytetradecanoyl)-D-glucosaminyl-1,6-beta-D-glucosamine 1,4'-bisphosphate <=> 3-Deoxy-D-manno-octulosonyl-lipid IV(A). 2,3,2'3'-Tetrakis(3-hydroxytetradecanoyl)-D-glucosaminyl-1,6-beta-D-glucosamine 1,4'-bisphosphate + CMP-3-deoxy-D-manno-octulosonate <=> 3-Deoxy-D-manno-octulosonyl-lipid IV(A) + CMP (R04658, EC 2.4.99.12). Catalysed by 3-deoxy-D-manno-octulosonic-acid transferase: LV478_15830.
(8) 3-Deoxy-D-manno-octulosonyl-lipid IV(A) <=> KDO2-lipid IVA. 3-Deoxy-D-manno-octulosonyl-lipid IV(A) + CMP-3-deoxy-D-manno-octulosonate <=> KDO2-lipid IVA + CMP (R05074, EC 2.4.99.13). Catalysed by 3-deoxy-D-manno-octulosonic-acid transferase: LV478_15830.
(9) KDO2-lipid IVA <=> Lauroyl-KDO2-lipid IV(A). Dodecanoyl-[acyl-carrier protein] + KDO2-lipid IVA <=> Lauroyl-KDO2-lipid IV(A) + Acyl-carrier protein (R05146, EC 2.3.1.241). Catalysed by Kdo2-lipid IVA lauroyltransferase/acyltransferase: LV478_01595, LV478_15820.
(10) Lauroyl-KDO2-lipid IV(A) <=> KDO2-lipid A. Reaction R05075. No gene is listed for this step.

Heme biosynthesis, plants and bacteria, glutamate => heme (module M00121, partly present)
(1) L-Glutamate <=> L-Glutamyl-tRNA(Glu). tRNA(Glu) + L-Glutamate + ATP <=> L-Glutamyl-tRNA(Glu) + Diphosphate + AMP (R05578, EC 6.1.1.17). Catalysed by glutamyl-tRNA synthetase: gltX (LV478_03270), gltX (LV478_08335).
(2) L-Glutamyl-tRNA(Glu) <=> (S)-4-Amino-5-oxopentanoate. Reaction R04109. No gene is listed for this step.
(3) (S)-4-Amino-5-oxopentanoate <=> 5-Aminolevulinate. Reaction R02272. No gene is listed for this step.
(4) 5-Aminolevulinate <=> Porphobilinogen. 2 5-Aminolevulinate <=> Porphobilinogen + 2 H2O (R00036, EC 4.2.1.24). Catalysed by porphobilinogen synthase: hemB (LV478_15915).
(5) Porphobilinogen <=> Hydroxymethylbilane. 4 Porphobilinogen + H2O <=> Hydroxymethylbilane + 4 Ammonia (R00084, EC 2.5.1.61). Catalysed by hydroxymethylbilane synthase: hemC (LV478_08840).
(6) Hydroxymethylbilane <=> Uroporphyrinogen III. Hydroxymethylbilane <=> Uroporphyrinogen III + H2O (R03165, EC 4.2.1.75). Catalysed by uroporphyrinogen-III synthase: LV478_08845.
(7) Uroporphyrinogen III <=> Coproporphyrinogen III. Uroporphyrinogen III <=> Coproporphyrinogen III + 4 CO2 (R03197, EC 4.1.1.37). Catalysed by uroporphyrinogen decarboxylase: hemE (LV478_05600).
(8) Coproporphyrinogen III <=> Protoporphyrinogen IX. Coproporphyrinogen III + Oxygen <=> Protoporphyrinogen IX + 2 CO2 + 2 H2O (R03220, EC 1.3.3.3). Catalysed by coproporphyrinogen III oxidase: hemF (LV478_08885). Alternatively: Coproporphyrinogen III + 2 S-Adenosyl-L-methionine <=> Protoporphyrinogen IX + 2 CO2 + 2 L-Methionine + 2 5'-Deoxyadenosine (R06895, EC 1.3.98.3). Catalysed by oxygen-independent coproporphyrinogen III oxidase: hemN (LV478_05645).
(9) Protoporphyrinogen IX <=> Protoporphyrin. Protoporphyrinogen IX + 3 Acceptor <=> Protoporphyrin + 3 Reduced acceptor (R12605, EC 1.3.99.-). Catalysed by protoporphyrinogen IX oxidase: hemJ (LV478_05590).
(10) Protoporphyrin <=> Heme. Protoporphyrin + Fe2+ <=> Heme + 2 H+ (R00310, EC 4.98.1.1). Catalysed by protoporphyrin/coproporphyrin ferrochelatase: hemH (LV478_06030).

Riboflavin biosynthesis, plants and bacteria, GTP => riboflavin/FMN/FAD (module M00125, partly present)
(1) GTP <=> 2,5-Diamino-6-(5-phospho-D-ribosylamino)pyrimidin-4(3H)-one. GTP + 4 H2O <=> Formate + 2,5-Diamino-6-(5-phospho-D-ribosylamino)pyrimidin-4(3H)-one + 2 Orthophosphate (R00425, EC 3.5.4.25). Catalysed by 3,4-dihydroxy 2-butanone 4-phosphate synthase / GTP cyclohydrolase II: ribB (LV478_05400).
(2) 2,5-Diamino-6-(5-phospho-D-ribosylamino)pyrimidin-4(3H)-one <=> 5-Amino-6-(5'-phosphoribosylamino)uracil. 2,5-Diamino-6-(5-phospho-D-ribosylamino)pyrimidin-4(3H)-one + H2O <=> 5-Amino-6-(5'-phosphoribosylamino)uracil + Ammonia (R03459, EC 3.5.4.26). Catalysed by diaminohydroxyphosphoribosylaminopyrimidine deaminase / 5-amino-6-(5-phosphoribosylamino)uracil reductase: ribD (LV478_05390).
(3) 5-Amino-6-(5'-phosphoribosylamino)uracil <=> 5-Amino-6-(5'-phospho-D-ribitylamino)uracil. 5-Amino-6-(5'-phospho-D-ribitylamino)uracil + NADP+ <=> 5-Amino-6-(5'-phosphoribosylamino)uracil + NADPH + H+ (R03458, EC 1.1.1.193). Catalysed by diaminohydroxyphosphoribosylaminopyrimidine deaminase / 5-amino-6-(5-phosphoribosylamino)uracil reductase: ribD.
(4) 5-Amino-6-(5'-phospho-D-ribitylamino)uracil <=> 5-Amino-6-(1-D-ribitylamino)uracil. Reaction R07280. No gene is listed for this step.
(5) New starting compound: D-Ribulose 5-phosphate <=> L-3,4-Dihydroxybutan-2-one 4-phosphate. D-Ribulose 5-phosphate <=> L-3,4-Dihydroxybutan-2-one 4-phosphate + Formate (R07281, EC 4.1.99.12). Catalysed by 3,4-dihydroxy 2-butanone 4-phosphate synthase / GTP cyclohydrolase II: ribB.
(6) 5-Amino-6-(1-D-ribitylamino)uracil + L-3,4-Dihydroxybutan-2-one 4-phosphate <=> 6,7-Dimethyl-8-(D-ribityl)lumazine. 5-Amino-6-(1-D-ribitylamino)uracil + L-3,4-Dihydroxybutan-2-one 4-phosphate <=> 6,7-Dimethyl-8-(D-ribityl)lumazine + 2 H2O + Orthophosphate (R04457, EC 2.5.1.78). Catalysed by 6,7-dimethyl-8-ribityllumazine synthase: ribH (LV478_05405).
(7) 6,7-Dimethyl-8-(D-ribityl)lumazine <=> Riboflavin. 2 6,7-Dimethyl-8-(D-ribityl)lumazine <=> Riboflavin + 5-Amino-6-(1-D-ribitylamino)uracil (R00066, EC 2.5.1.9). Catalysed by riboflavin synthase: LV478_05395.
(8) Riboflavin <=> FMN. ATP + Riboflavin <=> ADP + FMN (R00549, EC 2.7.1.26). Catalysed by riboflavin kinase / FMN adenylyltransferase: LV478_03370.
(9) FMN <=> FAD. ATP + FMN <=> Diphosphate + FAD (R00161, EC 2.7.7.2). Catalysed by riboflavin kinase / FMN adenylyltransferase: LV478_03370.

Methionine biosynthesis, aspartate => homoserine => methionine (module M00017, partly present)
(1) L-Aspartate <=> 4-Phospho-L-aspartate. Reaction R00480 (LV478_16095), as in step 1 of module M00016.
(2) 4-Phospho-L-aspartate <=> L-Aspartate 4-semialdehyde. Reaction R02291 (LV478_06320), as in step 2 of module M00016.
(3) L-Aspartate 4-semialdehyde <=> L-Homoserine. Reaction R01773 (LV478_03610), as in step 3 of module M00018. Alternatively: Reaction R01775 (LV478_03610), as in step 3 of module M00018.
(4) L-Homoserine <=> O-Succinyl-L-homoserine. Succinyl-CoA + L-Homoserine <=> CoA + O-Succinyl-L-homoserine (R01777, EC 2.3.1.46). Catalysed by homoserine O-acetyltransferase/O-succinyltransferase: LV478_16900.
(5) O-Succinyl-L-homoserine <=> L-Cystathionine. Reaction R03260. No gene is listed for this step.
(6) From the product of step 3: L-Homoserine <=> O-Phospho-L-homoserine. Reaction R01771 (LV478_17290), as in step 4 of module M00018.
(7) O-Phospho-L-homoserine <=> L-Cystathionine. Reaction R13363. No gene is listed for this step.
(8) L-Cystathionine <=> L-Homocysteine. L-Cystathionine + H2O <=> L-Homocysteine + Ammonia + Pyruvate (R01286, EC 4.4.1.13). Catalysed by cysteine-S-conjugate beta-lyase: metC (LV478_15255).
(9) L-Homocysteine <=> L-Methionine. 5-Methyltetrahydrofolate + L-Homocysteine <=> Tetrahydrofolate + L-Methionine (R00946, EC 2.1.1.13). Catalysed by 5-methyltetrahydrofolate--homocysteine methyltransferase: metH (LV478_06595).

C5 isoprenoid biosynthesis, non-mevalonate pathway (module M00096, partly present)
(1) D-Glyceraldehyde 3-phosphate + Pyruvate <=> 1-Deoxy-D-xylulose 5-phosphate. Pyruvate + D-Glyceraldehyde 3-phosphate <=> 1-Deoxy-D-xylulose 5-phosphate + CO2 (R05636, EC 2.2.1.7). Catalysed by 1-deoxy-D-xylulose-5-phosphate synthase: dxs (LV478_04055), dxs (LV478_15640).
(2) 1-Deoxy-D-xylulose 5-phosphate <=> 2-C-Methyl-D-erythritol 4-phosphate. 2-C-Methyl-D-erythritol 4-phosphate + NADP+ <=> 1-Deoxy-D-xylulose 5-phosphate + NADPH + H+ (R05688, EC 1.1.1.267). Catalysed by 1-deoxy-D-xylulose-5-phosphate reductoisomerase: dxr (LV478_08550).
(3) 2-C-Methyl-D-erythritol 4-phosphate <=> 4-(Cytidine 5'-diphospho)-2-C-methyl-D-erythritol. 2-C-Methyl-D-erythritol 4-phosphate + CTP <=> 4-(Cytidine 5'-diphospho)-2-C-methyl-D-erythritol + Diphosphate (R05633, EC 2.7.7.60). Catalysed by 2-C-methyl-D-erythritol 4-phosphate cytidylyltransferase / 2-C-methyl-D-erythritol 2,4-cyclodiphosphate synthase: ispF (LV478_08075).
(4) 4-(Cytidine 5'-diphospho)-2-C-methyl-D-erythritol <=> 2-Phospho-4-(cytidine 5'-diphospho)-2-C-methyl-D-erythritol. 4-(Cytidine 5'-diphospho)-2-C-methyl-D-erythritol + ATP <=> 2-Phospho-4-(cytidine 5'-diphospho)-2-C-methyl-D-erythritol + ADP (R05634, EC 2.7.1.148). Catalysed by 4-diphosphocytidyl-2-C-methyl-D-erythritol kinase: LV478_04025.
(5) 2-Phospho-4-(cytidine 5'-diphospho)-2-C-methyl-D-erythritol <=> 2-C-Methyl-D-erythritol 2,4-cyclodiphosphate. 2-Phospho-4-(cytidine 5'-diphospho)-2-C-methyl-D-erythritol <=> 2-C-Methyl-D-erythritol 2,4-cyclodiphosphate + CMP (R05637, EC 4.6.1.12). Catalysed by 2-C-methyl-D-erythritol 4-phosphate cytidylyltransferase / 2-C-methyl-D-erythritol 2,4-cyclodiphosphate synthase: ispF.
(6) 2-C-Methyl-D-erythritol 2,4-cyclodiphosphate <=> 1-Hydroxy-2-methyl-2-butenyl 4-diphosphate. 2-C-Methyl-D-erythritol 2,4-cyclodiphosphate + 2 Reduced ferredoxin <=> 1-Hydroxy-2-methyl-2-butenyl 4-diphosphate + H2O + 2 Oxidized ferredoxin (R08689, EC 1.17.7.1). Catalysed by (E)-4-hydroxy-3-methylbut-2-enyl-diphosphate synthase: ispG (LV478_16080). Alternatively: 1-Hydroxy-2-methyl-2-butenyl 4-diphosphate + H2O + Oxidized flavodoxin <=> 2-C-Methyl-D-erythritol 2,4-cyclodiphosphate + Reduced flavodoxin (R10859, EC 1.17.7.3). Catalysed by (E)-4-hydroxy-3-methylbut-2-enyl-diphosphate synthase: ispG.
(7) 1-Hydroxy-2-methyl-2-butenyl 4-diphosphate <=> Isopentenyl diphosphate. 1-Hydroxy-2-methyl-2-butenyl 4-diphosphate + 2 Reduced ferredoxin + 2 H+ <=> Isopentenyl diphosphate + 2 Oxidized ferredoxin + H2O (R05884, EC 1.17.7.4). Catalysed by 4-hydroxy-3-methylbut-2-en-1-yl diphosphate reductase: ispH (LV478_17295).
(8) Isopentenyl diphosphate <=> Dimethylallyl diphosphate. Reaction R01123. No gene is listed for this step.

Reductive citrate cycle (Arnon-Buchanan cycle) (module M00173, partly present)
(1) Acetyl-CoA <=> Pyruvate. Reaction R01196 or R10866. No gene is listed for this step.
(2) Pyruvate <=> Phosphoenolpyruvate. ATP + Pyruvate + Orthophosphate <=> AMP + Phosphoenolpyruvate + Diphosphate (R00206, EC 2.7.9.1). Catalysed by pyruvate, orthophosphate dikinase: ppdK (LV478_18385).
(3) Phosphoenolpyruvate <=> Oxaloacetate. Orthophosphate + Oxaloacetate <=> H2O + Phosphoenolpyruvate + CO2 (R00345, EC 4.1.1.31). Catalysed by phosphoenolpyruvate carboxylase: LV478_17105.
(4) Oxaloacetate <=> (S)-Malate. Reaction R00342. No gene is listed for this step.
(5) (S)-Malate <=> Fumarate. Reaction R01082 (LV478_06680, fumC), as in step 9 of module M00009.
(6) Fumarate <=> Succinate. Reaction R02164 (sdhA, LV478_06300, sdhC, sdhD), as in step 8 of module M00009.
(7) Succinate <=> Succinyl-CoA. Reaction R00405 (sucD, sucC), as in step 7 of module M00009.
(8) Succinyl-CoA <=> 2-Oxoglutarate. Reaction R01197. No gene is listed for this step.
(9) 2-Oxoglutarate <=> Isocitrate. Reaction R00267 (LV478_04750), as in step 3 of module M00009.
(10) Isocitrate <=> cis-Aconitate. Reaction R01900 (acnA), as in step 2 of module M00009.
(11) cis-Aconitate <=> Citrate. Reaction R01325 (acnA), as in step 2 of module M00009.
(12) Citrate <=> (3S)-Citryl-CoA. Reaction R01322. No gene is listed for this step.
(13) (3S)-Citryl-CoA <=> Oxaloacetate + Acetyl-CoA. Reaction R00354. No gene is listed for this step.

De novo pyrimidine biosynthesis, glutamine (+ PRPP) => UMP (module M00051, partly present)
(1) L-Glutamine <=> Carbamoyl phosphate. 2 ATP + L-Glutamine + HCO3- + H2O <=> 2 ADP + Orthophosphate + L-Glutamate + Carbamoyl phosphate (R00575, EC 6.3.5.5). Catalysed by carbamoyl-phosphate synthase large subunit: carB (LV478_17635); carbamoyl-phosphate synthase small subunit: carA (LV478_17630).
(2) Carbamoyl phosphate <=> N-Carbamoyl-L-aspartate. Carbamoyl phosphate + L-Aspartate <=> Orthophosphate + N-Carbamoyl-L-aspartate (R01397, EC 2.1.3.2). Catalysed by aspartate carbamoyltransferase catalytic subunit: LV478_03275.
(3) N-Carbamoyl-L-aspartate <=> (S)-Dihydroorotate. (S)-Dihydroorotate + H2O <=> N-Carbamoyl-L-aspartate (R01993, EC 3.5.2.3). Catalysed by dihydroorotase: pyrC (LV478_03280), LV478_03555.
(4) (S)-Dihydroorotate <=> Orotate. (S)-Dihydroorotate + Quinone <=> Orotate + Hydroquinone (R01868, EC 1.3.5.2). Catalysed by dihydroorotate dehydrogenase: LV478_18265. Alternatively: (S)-Dihydroorotate + NAD+ <=> Orotate + H+ + NADH (R01869, EC 1.3.1.14). Catalysed by dihydroorotate dehydrogenase electron transfer subunit: LV478_10175; dihydroorotate dehydrogenase (NAD+) catalytic subunit: LV478_10170.
(5) Orotate + 5-Phospho-alpha-D-ribose 1-diphosphate <=> Orotidine 5'-phosphate. Orotidine 5'-phosphate + Diphosphate <=> Orotate + 5-Phospho-alpha-D-ribose 1-diphosphate (R01870, EC 2.4.2.10). Catalysed by orotate phosphoribosyltransferase: LV478_15505.
(6) Orotidine 5'-phosphate <=> UMP. Orotidine 5'-phosphate <=> UMP + CO2 (R00965, EC 4.1.1.23). Catalysed by orotidine-5'-phosphate decarboxylase: pyrF (LV478_06000).

Thiamine biosynthesis, prokaryotes, AIR (+ DXP/glycine) => TMP/TPP (module M00895, partly present)
(1) Sulfur-carrier protein <=> Adenylyl-[sulfur-carrier protein]. Reaction R07459. No gene is listed for this step.
(2) Adenylyl-[sulfur-carrier protein] <=> Thiocarboxy-[sulfur-carrier protein]. Reaction R07461. No gene is listed for this step.
(3) New starting compound: Glycine <=> Iminoglycine. Glycine + Oxygen <=> Iminoglycine + Hydrogen peroxide (R07463, EC 1.4.3.19). Catalysed by glycine oxidase: LV478_10280.
